modelSCE_Humantransferin (edkerk/pcSecYeastSpecies): Reactions with no subsystem (part 43 of 128)
Organism: Saccharomyces cerevisiae S288C
21260 reactions and 874 genes.

- YOL130W -> YOL130W_mature in the Golgi. YOL130W Mature, no gene assigned.
- YOL140W_peptide -> YOL140W_folding in the mitochondrion. YOL140W folding into m, no gene assigned.
- YOL140W_folding -> YOL140W_misfolding in the mitochondrion. YOL140W Misfolding, no gene assigned.
- YOL140W_misfolding -> YOL140W_subunit in the mitochondrion. YOL140W Misfolding, no gene assigned.
- YOL143C_peptide -> YOL143C_folding in the nucleus. YOL143C folding into n, no gene assigned.
- YOL143C_folding -> YOL143C_misfolding in the nucleus. YOL143C Misfolding, no gene assigned.
- YOL143C_misfolding -> YOL143C_subunit in the nucleus. YOL143C Misfolding, no gene assigned.
- 16 H2O + 16 ATP + YOL152W -> 16 H+ + 16 phosphate + 16 ADP + YOL152W_misf in the endoplasmic reticulum. YOL152W ERAD misfold sec Kar2p complex, no gene assigned.
- YOL152W_misf -> YOL152W_misf_G1 in the endoplasmic reticulum. YOL152W_ERAD2B, no gene assigned.
- YOL152W_misf_G1 -> YOL152W_misf_G2 in the endoplasmic reticulum. YOL152W_ER no real function3, no gene assigned.
- YOL152W_misf_G2 -> YOL152W_misf_G3 in the endoplasmic reticulum. YOL152W_ER no real function4, no gene assigned.
- YOL152W_misf_G3 -> YOL152W_misf_G4 in the endoplasmic reticulum. YOL152W_GPImisfoldII, no gene assigned.
- YOL152W_misf_G4 -> YOL152W_misf_G5 in the endoplasmic reticulum. YOL152W_Survaliancecplx formation of misfoled protein_Yos9p_Hrd3p_Hrd1p_Usa1p_Der1p, no gene assigned.
- YOL152W_misf -> YOL152W_misf2 in the endoplasmic reticulum. YOL152W_cycle_accumulation, no gene assigned.
- 160 H2O + 160 ATP + YOL152W_misf2 -> 160 H+ + 160 phosphate + 160 ADP + YOL152W_misfolding_acc in the endoplasmic reticulum. YOL152W cycle accumulation sec acc kar2p complex, no gene assigned.
- YOL152W_misf_G6 -> YOL152W_misfolding in the cytoplasm. YOL152W ERAD sec Dsk2p Rad23p Uba1p complex, no gene assigned.
- YOL152W_misfolding -> YOL152W_subunit in the cytoplasm. YOL152W_degradation_misfolding_c, no gene assigned.
- 806 H2O + 806 ATP + YOL152W_subunit -> 806 H+ + 806 phosphate + 27 L-glutamate + 14 L-methionine + 29 L-alanine + 18 L-glutamine + 806 ADP + 25 L-aspartate + 38 L-glycine + 30 L-arginine + 23 L-asparagine + 54 L-serine + 13 L-cysteine + 16 L-histidine + 56 L-isoleucine + 29 L-proline + 28 L-threonine + 11 L-tryptophan + 34 L-tyrosine + 59 L-leucine + 33 L-lysine + 40 L-phenylalanine + 44 L-valine in the cytoplasm. r_YOL152W_subunit_degradation, no gene assigned.
- H2O + GTP + YOL152W -> H+ + phosphate + GDP + YOL152W_COP_coated in the endoplasmic reticulum. YOL152W_COPII_TransM_ERGL1B_sec_Sec12p_Sar1p_Sec23p_Sec24p_Bet1p_Bos1p_complex Pre budding complex forming for soluble proteins, no gene assigned.
- YOL152W -> YOL152W_mature in the Golgi. YOL152W Mature, no gene assigned.
- YOL156W_misfolding -> YOL156W_subunit in the cytoplasm. YOL156W_degradation_misfolding_c, no gene assigned.
- 737 H2O + 737 ATP + YOL156W_subunit -> 737 H+ + 737 phosphate + 19 L-glutamate + 19 L-methionine + 38 L-alanine + 15 L-glutamine + 737 ADP + 19 L-aspartate + 54 L-glycine + 20 L-arginine + 24 L-asparagine + 47 L-serine + 10 L-cysteine + 5 L-histidine + 46 L-isoleucine + 18 L-proline + 40 L-threonine + 13 L-tryptophan + 25 L-tyrosine + 45 L-leucine + 25 L-lysine + 42 L-phenylalanine + 44 L-valine in the cytoplasm. r_YOL156W_subunit_degradation, no gene assigned.
- 2 GDP-alpha-D-mannose + YOL156W_M8 -> 2 GDP + YOL156W_M8_GNG_G1 in the Golgi. YOL156W M8 GLNG Golgi N linked glycosylation I sec Och1p complex, no gene assigned.
- 18 GDP-alpha-D-mannose + YOL156W_M8_GNG_G1 -> 18 GDP + YOL156W_M8_GNG_G2 in the Golgi. YOL156W M8 GLNG Golgi N linked glycosylation II sec MPOLI complex, no gene assigned.
- 60 GDP-alpha-D-mannose + YOL156W_M8_GNG_G2 -> 60 GDP + YOL156W_M8_GNG_G3 in the Golgi. YOL156W M8 GLNG Golgi N linked glycosylation III sec MPoLII complex, no gene assigned.
- 2 GDP-alpha-D-mannose + YOL156W_M8_GNG_G3 -> 2 GDP + YOL156W_M8_GNG_G4 in the Golgi. YOL156W M8 GLNG Golgi N linked glycosylation II sec Mnn1p Mnn2p Mnn5p complex, no gene assigned.
- YOL156W_M8_GNG_G4 -> YOL156W_M8_GNG_G4_mature in the Golgi. YOL156W_M8_GNG_G4 Mature, no gene assigned.
- 14 H2O + 14 ATP + YOR002W -> 14 H+ + 14 phosphate + 14 ADP + YOR002W_misf in the endoplasmic reticulum. YOR002W ERAD misfold sec Kar2p complex, no gene assigned.
- YOR002W_misf -> YOR002W_misf_G1 in the endoplasmic reticulum. YOR002W_ERAD2B, no gene assigned.
- YOR002W_misf_G1 -> YOR002W_misf_G2 in the endoplasmic reticulum. YOR002W_ER no real function3, no gene assigned.
- YOR002W_misf_G2 -> YOR002W_misf_G3 in the endoplasmic reticulum. YOR002W_ER no real function4, no gene assigned.
- YOR002W_misf_G3 -> YOR002W_misf_G4 in the endoplasmic reticulum. YOR002W_GPImisfoldII, no gene assigned.
- YOR002W_misf_G4 -> YOR002W_misf_G5 in the endoplasmic reticulum. YOR002W sec Cue1p Ubc6p Ubc7p Hrd1p Hrd3p Der1p complex, no gene assigned.
- YOR002W_misf_G4 -> YOR002W_misf_G5 in the endoplasmic reticulum. YOR002W_ERADM2_sec_Cue1p_Ubc6p_Ubc7p_Doa10p_complex, no gene assigned.
- YOR002W_misf -> YOR002W_misf2 in the endoplasmic reticulum. YOR002W_cycle_accumulation, no gene assigned.
- 140 H2O + 140 ATP + YOR002W_misf2 -> 140 H+ + 140 phosphate + 140 ADP + YOR002W_misfolding_acc in the endoplasmic reticulum. YOR002W cycle accumulation sec acc kar2p complex, no gene assigned.
- YOR002W_misf_G6 -> YOR002W_misfolding in the cytoplasm. YOR002W ERAD sec Dsk2p Rad23p Uba1p complex, no gene assigned.
- YOR002W_misfolding -> YOR002W_subunit in the cytoplasm. YOR002W_degradation_misfolding_c, no gene assigned.
- 707 H2O + 707 ATP + YOR002W_subunit -> 707 H+ + 707 phosphate + 11 L-glutamate + 14 L-methionine + 35 L-alanine + 16 L-glutamine + 707 ADP + 15 L-aspartate + 28 L-glycine + 17 L-arginine + 20 L-asparagine + 44 L-serine + 9 L-cysteine + 12 L-histidine + 45 L-isoleucine + 34 L-proline + 22 L-threonine + 16 L-tryptophan + 35 L-tyrosine + 73 L-leucine + 24 L-lysine + 49 L-phenylalanine + 26 L-valine in the cytoplasm. r_YOR002W_subunit_degradation, no gene assigned.
- H2O + GTP + YOR002W -> H+ + phosphate + GDP + YOR002W_COP_coated in the endoplasmic reticulum. YOR002W_COPII_TransM_ERGL1B_sec_Sec12p_Sar1p_Sec23p_Sec24p_Bet1p_Bos1p_complex Pre budding complex forming for soluble proteins, no gene assigned.
- YOR002W -> YOR002W_mature in the Golgi. YOR002W Mature, no gene assigned.
- 35 H2O + 35 ATP + YOR011W -> 35 H+ + 35 phosphate + 35 ADP + YOR011W_misf in the endoplasmic reticulum. YOR011W ERAD misfold sec Kar2p complex, no gene assigned.
- YOR011W_misf -> YOR011W_misf_G1 in the endoplasmic reticulum. YOR011W_ERAD2B, no gene assigned.
- YOR011W_misf_G1 -> YOR011W_misf_G2 in the endoplasmic reticulum. YOR011W_ER no real function3, no gene assigned.
- YOR011W_misf_G2 -> YOR011W_misf_G3 in the endoplasmic reticulum. YOR011W_ER no real function4, no gene assigned.
- YOR011W_misf_G3 -> YOR011W_misf_G4 in the endoplasmic reticulum. YOR011W_GPImisfoldII, no gene assigned.
- YOR011W_misf_G4 -> YOR011W_misf_G5 in the endoplasmic reticulum. YOR011W_Survaliancecplx formation of misfoled protein_Yos9p_Hrd3p_Hrd1p_Usa1p_Der1p, no gene assigned.
- YOR011W_misf -> YOR011W_misf2 in the endoplasmic reticulum. YOR011W_cycle_accumulation, no gene assigned.
- 350 H2O + 350 ATP + YOR011W_misf2 -> 350 H+ + 350 phosphate + 350 ADP + YOR011W_misfolding_acc in the endoplasmic reticulum. YOR011W cycle accumulation sec acc kar2p complex, no gene assigned.
- YOR011W_misf_G6 -> YOR011W_misfolding in the cytoplasm. YOR011W ERAD sec Dsk2p Rad23p Uba1p complex, no gene assigned.
- YOR011W_misfolding -> YOR011W_subunit in the cytoplasm. YOR011W_degradation_misfolding_c, no gene assigned.
- 1812 H2O + 1812 ATP + YOR011W_subunit -> 1812 H+ + 1812 phosphate + 59 L-glutamate + 28 L-methionine + 89 L-alanine + 53 L-glutamine + 1812 ADP + 70 L-aspartate + 77 L-glycine + 43 L-arginine + 70 L-asparagine + 125 L-serine + 26 L-cysteine + 26 L-histidine + 94 L-isoleucine + 48 L-proline + 86 L-threonine + 21 L-tryptophan + 67 L-tyrosine + 145 L-leucine + 83 L-lysine + 103 L-phenylalanine + 82 L-valine in the cytoplasm. r_YOR011W_subunit_degradation, no gene assigned.
- H2O + GTP + YOR011W -> H+ + phosphate + GDP + YOR011W_COP_coated in the endoplasmic reticulum. YOR011W_COPII_TransM_ERGL1B_sec_Sec12p_Sar1p_Sec23p_Sec24p_Bet1p_Bos1p_complex Pre budding complex forming for soluble proteins, no gene assigned.
- YOR011W -> YOR011W_mature in the Golgi. YOR011W Mature, no gene assigned.
- YOR040W_peptide -> YOR040W_folding in the mitochondrion. YOR040W folding into m, no gene assigned.
- YOR040W_folding -> YOR040W_misfolding in the mitochondrion. YOR040W Misfolding, no gene assigned.
- YOR040W_misfolding -> YOR040W_subunit in the mitochondrion. YOR040W Misfolding, no gene assigned.
- YOR065W_peptide -> YOR065W_folding in the mitochondrion. YOR065W folding into m, no gene assigned.
- YOR065W_folding -> YOR065W_misfolding in the mitochondrion. YOR065W Misfolding, no gene assigned.
- YOR065W_misfolding -> YOR065W_subunit in the mitochondrion. YOR065W Misfolding, no gene assigned.
- 14 H2O + 14 ATP + YOR067C -> 14 H+ + 14 phosphate + 14 ADP + YOR067C_misf in the endoplasmic reticulum. YOR067C ERAD misfold sec Kar2p complex, no gene assigned.
- YOR067C_misf -> YOR067C_misf_G1 in the endoplasmic reticulum. YOR067C_ERAD2B, no gene assigned.
- YOR067C_misf_G1 -> YOR067C_misf_G2 in the endoplasmic reticulum. YOR067C_ER no real function3, no gene assigned.
- YOR067C_misf_G2 -> YOR067C_misf_G3 in the endoplasmic reticulum. YOR067C_ER no real function4, no gene assigned.
- YOR067C_misf_G3 -> YOR067C_misf_G4 in the endoplasmic reticulum. YOR067C_GPImisfoldII, no gene assigned.
- YOR067C_misf_G4 -> YOR067C_misf_G5 in the endoplasmic reticulum. YOR067C sec Cue1p Ubc6p Ubc7p Hrd1p Hrd3p Der1p complex, no gene assigned.
- YOR067C_misf_G4 -> YOR067C_misf_G5 in the endoplasmic reticulum. YOR067C_ERADM2_sec_Cue1p_Ubc6p_Ubc7p_Doa10p_complex, no gene assigned.
- YOR067C_misf -> YOR067C_misf2 in the endoplasmic reticulum. YOR067C_cycle_accumulation, no gene assigned.
- 140 H2O + 140 ATP + YOR067C_misf2 -> 140 H+ + 140 phosphate + 140 ADP + YOR067C_misfolding_acc in the endoplasmic reticulum. YOR067C cycle accumulation sec acc kar2p complex, no gene assigned.
- YOR067C_misf_G6 -> YOR067C_misfolding in the cytoplasm. YOR067C ERAD sec Dsk2p Rad23p Uba1p complex, no gene assigned.
- YOR067C_misfolding -> YOR067C_subunit in the cytoplasm. YOR067C_degradation_misfolding_c, no gene assigned.
- 750 H2O + 750 ATP + YOR067C_subunit -> 750 H+ + 750 phosphate + 16 L-glutamate + 9 L-methionine + 32 L-alanine + 17 L-glutamine + 750 ADP + 19 L-aspartate + 21 L-glycine + 21 L-arginine + 19 L-asparagine + 37 L-serine + 8 L-cysteine + 10 L-histidine + 48 L-isoleucine + 26 L-proline + 31 L-threonine + 15 L-tryptophan + 29 L-tyrosine + 81 L-leucine + 38 L-lysine + 60 L-phenylalanine + 41 L-valine in the cytoplasm. r_YOR067C_subunit_degradation, no gene assigned.
- H2O + GTP + YOR067C -> H+ + phosphate + GDP + YOR067C_COP_coated in the endoplasmic reticulum. YOR067C_COPII_TransM_ERGL1B_sec_Sec12p_Sar1p_Sec23p_Sec24p_Bet1p_Bos1p_complex Pre budding complex forming for soluble proteins, no gene assigned.
- YOR067C -> YOR067C_mature in the Golgi. YOR067C Mature, no gene assigned.
- 15 H2O + 15 ATP + YOR071C -> 15 H+ + 15 phosphate + 15 ADP + YOR071C_misf in the endoplasmic reticulum. YOR071C ERAD misfold sec Kar2p complex, no gene assigned.
- YOR071C_misf -> YOR071C_misf_G1 in the endoplasmic reticulum. YOR071C_ERAD2B, no gene assigned.
- YOR071C_misf_G1 -> YOR071C_misf_G2 in the endoplasmic reticulum. YOR071C_ER no real function3, no gene assigned.
- YOR071C_misf_G2 -> YOR071C_misf_G3 in the endoplasmic reticulum. YOR071C_ER no real function4, no gene assigned.
- YOR071C_misf_G3 -> YOR071C_misf_G4 in the endoplasmic reticulum. YOR071C_GPImisfoldII, no gene assigned.
- YOR071C_misf_G4 -> YOR071C_misf_G5 in the endoplasmic reticulum. YOR071C_Survaliancecplx formation of misfoled protein_Yos9p_Hrd3p_Hrd1p_Usa1p_Der1p, no gene assigned.
- YOR071C_misf -> YOR071C_misf2 in the endoplasmic reticulum. YOR071C_cycle_accumulation, no gene assigned.
- 150 H2O + 150 ATP + YOR071C_misf2 -> 150 H+ + 150 phosphate + 150 ADP + YOR071C_misfolding_acc in the endoplasmic reticulum. YOR071C cycle accumulation sec acc kar2p complex, no gene assigned.
- YOR071C_misf_G6 -> YOR071C_misfolding in the cytoplasm. YOR071C ERAD sec Dsk2p Rad23p Uba1p complex, no gene assigned.
- YOR071C_misfolding -> YOR071C_subunit in the cytoplasm. YOR071C_degradation_misfolding_c, no gene assigned.
- 777 H2O + 777 ATP + YOR071C_subunit -> 777 H+ + 777 phosphate + 19 L-glutamate + 22 L-methionine + 41 L-alanine + 11 L-glutamine + 777 ADP + 19 L-aspartate + 45 L-glycine + 15 L-arginine + 29 L-asparagine + 61 L-serine + 15 L-cysteine + 11 L-histidine + 46 L-isoleucine + 21 L-proline + 40 L-threonine + 20 L-tryptophan + 32 L-tyrosine + 45 L-leucine + 25 L-lysine + 46 L-phenylalanine + 36 L-valine in the cytoplasm. r_YOR071C_subunit_degradation, no gene assigned.
- H2O + GTP + YOR071C -> H+ + phosphate + GDP + YOR071C_COP_coated in the endoplasmic reticulum. YOR071C_COPII_TransM_ERGL1B_sec_Sec12p_Sar1p_Sec23p_Sec24p_Bet1p_Bos1p_complex Pre budding complex forming for soluble proteins, no gene assigned.
- YOR071C -> YOR071C_mature in the Golgi. YOR071C Mature, no gene assigned.
- YOR074C_peptide -> YOR074C_folding in the nucleus. YOR074C folding into n, no gene assigned.
- YOR074C_folding -> YOR074C_misfolding in the nucleus. YOR074C Misfolding, no gene assigned.
- YOR074C_misfolding -> YOR074C_subunit in the nucleus. YOR074C Misfolding, no gene assigned.
- YOR081C_misfolding -> YOR081C_subunit in the cytoplasm. YOR081C_degradation_misfolding_c, no gene assigned.
- 973 H2O + 973 ATP + YOR081C_subunit -> 973 H+ + 973 phosphate + 30 L-glutamate + 23 L-methionine + 34 L-alanine + 34 L-glutamine + 973 ADP + 33 L-aspartate + 30 L-glycine + 29 L-arginine + 57 L-asparagine + 86 L-serine + 7 L-cysteine + 21 L-histidine + 51 L-isoleucine + 39 L-proline + 48 L-threonine + 8 L-tryptophan + 19 L-tyrosine + 85 L-leucine + 48 L-lysine + 42 L-phenylalanine + 26 L-valine in the cytoplasm. r_YOR081C_subunit_degradation, no gene assigned.
- 10 GDP-alpha-D-mannose + YOR081C_M8 -> 10 GDP + YOR081C_M8_GNG_G1 in the Golgi. YOR081C M8 GLNG Golgi N linked glycosylation I sec Och1p complex, no gene assigned.
- 90 GDP-alpha-D-mannose + YOR081C_M8_GNG_G1 -> 90 GDP + YOR081C_M8_GNG_G2 in the Golgi. YOR081C M8 GLNG Golgi N linked glycosylation II sec MPOLI complex, no gene assigned.
- 300 GDP-alpha-D-mannose + YOR081C_M8_GNG_G2 -> 300 GDP + YOR081C_M8_GNG_G3 in the Golgi. YOR081C M8 GLNG Golgi N linked glycosylation III sec MPoLII complex, no gene assigned.
- 10 GDP-alpha-D-mannose + YOR081C_M8_GNG_G3 -> 10 GDP + YOR081C_M8_GNG_G4 in the Golgi. YOR081C M8 GLNG Golgi N linked glycosylation II sec Mnn1p Mnn2p Mnn5p complex, no gene assigned.
- YOR081C_M8_GNG_G4 -> YOR081C_M8_GNG_G4_mature in the Golgi. YOR081C_M8_GNG_G4 Mature, no gene assigned.
- YOR095C_peptide -> YOR095C_folding in the nucleus. YOR095C folding into n, no gene assigned.
- YOR095C_folding -> YOR095C_misfolding in the nucleus. YOR095C Misfolding, no gene assigned.
- YOR095C_misfolding -> YOR095C_subunit in the nucleus. YOR095C Misfolding, no gene assigned.
- YOR099W_misfolding -> YOR099W_subunit in the cytoplasm. YOR099W_degradation_misfolding_c, no gene assigned.
- 483 H2O + 483 ATP + YOR099W_subunit -> 483 H+ + 483 phosphate + 25 L-glutamate + 7 L-methionine + 22 L-alanine + 4 L-glutamine + 483 ADP + 28 L-aspartate + 19 L-glycine + 17 L-arginine + 14 L-asparagine + 30 L-serine + 7 L-cysteine + 15 L-histidine + 20 L-isoleucine + 17 L-proline + 17 L-threonine + 11 L-tryptophan + 26 L-tyrosine + 21 L-leucine + 26 L-lysine + 28 L-phenylalanine + 19 L-valine in the cytoplasm. r_YOR099W_subunit_degradation, no gene assigned.
- GDP-alpha-D-mannose + YOR099W_M8 -> GDP + YOR099W_M8_GNG_G1 in the Golgi. YOR099W M8 GLNG Golgi N linked glycosylation I sec Och1p complex, no gene assigned.
- 9 GDP-alpha-D-mannose + YOR099W_M8_GNG_G1 -> 9 GDP + YOR099W_M8_GNG_G2 in the Golgi. YOR099W M8 GLNG Golgi N linked glycosylation II sec MPOLI complex, no gene assigned.
- 30 GDP-alpha-D-mannose + YOR099W_M8_GNG_G2 -> 30 GDP + YOR099W_M8_GNG_G3 in the Golgi. YOR099W M8 GLNG Golgi N linked glycosylation III sec MPoLII complex, no gene assigned.
- GDP-alpha-D-mannose + YOR099W_M8_GNG_G3 -> GDP + YOR099W_M8_GNG_G4 in the Golgi. YOR099W M8 GLNG Golgi N linked glycosylation II sec Mnn1p Mnn2p Mnn5p complex, no gene assigned.
- YOR099W_M8_GNG_G4 -> YOR099W_M8_GNG_G4_mature in the Golgi. YOR099W_M8_GNG_G4 Mature, no gene assigned.
- YOR100C_peptide -> YOR100C_folding in the mitochondrion. YOR100C folding into m, no gene assigned.
- YOR100C_folding -> YOR100C_misfolding in the mitochondrion. YOR100C Misfolding, no gene assigned.
- YOR100C_misfolding -> YOR100C_subunit in the mitochondrion. YOR100C Misfolding, no gene assigned.
- YOR108W_peptide -> YOR108W_folding in the mitochondrion. YOR108W folding into m, no gene assigned.
- YOR108W_folding -> YOR108W_misfolding in the mitochondrion. YOR108W Misfolding, no gene assigned.
- YOR108W_misfolding -> YOR108W_subunit in the mitochondrion. YOR108W Misfolding, no gene assigned.
- YOR125C_peptide -> YOR125C_folding in the mitochondrion. YOR125C folding into m, no gene assigned.
- YOR125C_folding -> YOR125C_misfolding in the mitochondrion. YOR125C Misfolding, no gene assigned.
- YOR125C_misfolding -> YOR125C_subunit in the mitochondrion. YOR125C Misfolding, no gene assigned.
- YOR130C_peptide -> YOR130C_folding in the mitochondrion. YOR130C folding into m, no gene assigned.
- YOR130C_folding -> YOR130C_misfolding in the mitochondrion. YOR130C Misfolding, no gene assigned.
- YOR130C_misfolding -> YOR130C_subunit in the mitochondrion. YOR130C Misfolding, no gene assigned.
- YOR136W_peptide -> YOR136W_folding in the mitochondrion. YOR136W folding into m, no gene assigned.
- YOR136W_folding -> YOR136W_misfolding in the mitochondrion. YOR136W Misfolding, no gene assigned.
- YOR136W_misfolding -> YOR136W_subunit in the mitochondrion. YOR136W Misfolding, no gene assigned.
- YOR142W_peptide -> YOR142W_folding in the mitochondrion. YOR142W folding into m, no gene assigned.
- YOR142W_folding -> YOR142W_misfolding in the mitochondrion. YOR142W Misfolding, no gene assigned.
- YOR142W_misfolding -> YOR142W_subunit in the mitochondrion. YOR142W Misfolding, no gene assigned.
- 6-O-2-O-((2-aminoethyl)phosphoryl)-alpha-D-mannosyl-(1-2)-{alpha-D-mannosyl-2-O-((2-aminoethyl)phosphoryl)-(1-2)-alpha-D-mannosyl-(1-6)-2-O-((2-aminoethyl)phosphoryl)-alpha-D-mannosyl-(1-4)-alpha-D-glucosaminyl}-O-acyl-1-phosphatidyl-1D-myo-inositol + YOR149C -> H2O + YOR149C_GPI_G1 in the endoplasmic reticulum. YOR149C_GPI_the luminal part of the protein is attached to a GPI anchor via a phosphoethanolaminethe luminal part of the protein is attached to a GPI anchor via a phosphoethanolamine_GPIR_complex, no gene assigned.
- H2O + YOR149C_GPI_G2 -> oleate + YOR149C_GPI_G3 in the endoplasmic reticulum. YOR149C_GPI_removal of the unsaturated acyl chain at the sn-2 position of diacylglycerol to form lyso-GPI_Per1p, no gene assigned.
- hexacosanoyl-CoA + YOR149C_GPI_G3 -> H+ + coenzyme A + YOR149C_GPI_G4 in the endoplasmic reticulum. YOR149C_GPI_C26 saturated acyl chain is transferred to the sn-2 position_Gup1p, no gene assigned.
- YOR149C_misfolding -> YOR149C_subunit in the cytoplasm. YOR149C_degradation_misfolding_c, no gene assigned.
- 643 H2O + 643 ATP + YOR149C_subunit -> 643 H+ + 643 phosphate + 16 L-glutamate + 13 L-methionine + 12 L-alanine + 16 L-glutamine + 643 ADP + 16 L-aspartate + 22 L-glycine + 15 L-arginine + 30 L-asparagine + 36 L-serine + 5 L-cysteine + 16 L-histidine + 41 L-isoleucine + 24 L-proline + 34 L-threonine + 9 L-tryptophan + 20 L-tyrosine + 77 L-leucine + 26 L-lysine + 39 L-phenylalanine + 29 L-valine in the cytoplasm. r_YOR149C_subunit_degradation, no gene assigned.
- 2 GDP-alpha-D-mannose + YOR149C_GPI_G6_M8 -> 2 GDP + YOR149C_GPI_G6_M8_GNG_G1 in the Golgi. YOR149C GPI G6 M8 GLNG Golgi N linked glycosylation I sec Och1p complex, no gene assigned.
- 18 GDP-alpha-D-mannose + YOR149C_GPI_G6_M8_GNG_G1 -> 18 GDP + YOR149C_GPI_G6_M8_GNG_G2 in the Golgi. YOR149C GPI G6 M8 GLNG Golgi N linked glycosylation II sec MPOLI complex, no gene assigned.
- 60 GDP-alpha-D-mannose + YOR149C_GPI_G6_M8_GNG_G2 -> 60 GDP + YOR149C_GPI_G6_M8_GNG_G3 in the Golgi. YOR149C GPI G6 M8 GLNG Golgi N linked glycosylation III sec MPoLII complex, no gene assigned.
- 2 GDP-alpha-D-mannose + YOR149C_GPI_G6_M8_GNG_G3 -> 2 GDP + YOR149C_GPI_G6_M8_GNG_G4 in the Golgi. YOR149C GPI G6 M8 GLNG Golgi N linked glycosylation II sec Mnn1p Mnn2p Mnn5p complex, no gene assigned.
- YOR149C_GPI_G6_M8_GNG_G4 -> YOR149C_GPI_G6_M8_GNG_G4_mature in the Golgi. YOR149C_GPI_G6_M8_GNG_G4 Mature, no gene assigned.
- YOR161C_misfolding -> YOR161C_subunit in the cytoplasm. YOR161C_degradation_misfolding_c, no gene assigned.
- 700 H2O + 700 ATP + YOR161C_subunit -> 700 H+ + 700 phosphate + 12 L-glutamate + 18 L-methionine + 47 L-alanine + 15 L-glutamine + 700 ADP + 19 L-aspartate + 39 L-glycine + 21 L-arginine + 27 L-asparagine + 45 L-serine + 12 L-cysteine + 10 L-histidine + 41 L-isoleucine + 25 L-proline + 25 L-threonine + 11 L-tryptophan + 30 L-tyrosine + 46 L-leucine + 16 L-lysine + 43 L-phenylalanine + 38 L-valine in the cytoplasm. r_YOR161C_subunit_degradation, no gene assigned.
- GDP-alpha-D-mannose + YOR161C_M8 -> GDP + YOR161C_M8_GNG_G1 in the Golgi. YOR161C M8 GLNG Golgi N linked glycosylation I sec Och1p complex, no gene assigned.
- 9 GDP-alpha-D-mannose + YOR161C_M8_GNG_G1 -> 9 GDP + YOR161C_M8_GNG_G2 in the Golgi. YOR161C M8 GLNG Golgi N linked glycosylation II sec MPOLI complex, no gene assigned.
- 30 GDP-alpha-D-mannose + YOR161C_M8_GNG_G2 -> 30 GDP + YOR161C_M8_GNG_G3 in the Golgi. YOR161C M8 GLNG Golgi N linked glycosylation III sec MPoLII complex, no gene assigned.
- GDP-alpha-D-mannose + YOR161C_M8_GNG_G3 -> GDP + YOR161C_M8_GNG_G4 in the Golgi. YOR161C M8 GLNG Golgi N linked glycosylation II sec Mnn1p Mnn2p Mnn5p complex, no gene assigned.
- YOR161C_M8_GNG_G4 -> YOR161C_M8_GNG_G4_mature in the Golgi. YOR161C_M8_GNG_G4 Mature, no gene assigned.
- 16 H2O + 16 ATP + YOR171C -> 16 H+ + 16 phosphate + 16 ADP + YOR171C_misf in the endoplasmic reticulum. YOR171C ERAD misfold sec Kar2p complex, no gene assigned.
- YOR171C_misf -> YOR171C_misf_G1 in the endoplasmic reticulum. YOR171C_ERAD2B, no gene assigned.
- YOR171C_misf_G1 -> YOR171C_misf_G2 in the endoplasmic reticulum. YOR171C_ER no real function3, no gene assigned.
- YOR171C_misf_G2 -> YOR171C_misf_G3 in the endoplasmic reticulum. YOR171C_ER no real function4, no gene assigned.
- YOR171C_misf_G3 -> YOR171C_misf_G4 in the endoplasmic reticulum. YOR171C_GPImisfoldII, no gene assigned.
- YOR171C_misf_G4 -> YOR171C_misf_G5 in the endoplasmic reticulum. YOR171C_Survaliancecplx formation of misfoled protein_Yos9p_Hrd3p_Hrd1p_Usa1p_Der1p, no gene assigned.
- YOR171C_misf -> YOR171C_misf2 in the endoplasmic reticulum. YOR171C_cycle_accumulation, no gene assigned.
- 160 H2O + 160 ATP + YOR171C_misf2 -> 160 H+ + 160 phosphate + 160 ADP + YOR171C_misfolding_acc in the endoplasmic reticulum. YOR171C cycle accumulation sec acc kar2p complex, no gene assigned.
- YOR171C_misf_G6 -> YOR171C_misfolding in the cytoplasm. YOR171C ERAD sec Dsk2p Rad23p Uba1p complex, no gene assigned.
- YOR171C_misfolding -> YOR171C_subunit in the cytoplasm. YOR171C_degradation_misfolding_c, no gene assigned.
- 811 H2O + 811 ATP + YOR171C_subunit -> 811 H+ + 811 phosphate + 38 L-glutamate + 14 L-methionine + 28 L-alanine + 15 L-glutamine + 811 ADP + 42 L-aspartate + 33 L-glycine + 21 L-arginine + 43 L-asparagine + 60 L-serine + 12 L-cysteine + 12 L-histidine + 44 L-isoleucine + 37 L-proline + 34 L-threonine + 5 L-tryptophan + 17 L-tyrosine + 61 L-leucine + 52 L-lysine + 24 L-phenylalanine + 33 L-valine in the cytoplasm. r_YOR171C_subunit_degradation, no gene assigned.
- H2O + GTP + YOR171C -> H+ + phosphate + GDP + YOR171C_COP_coated in the endoplasmic reticulum. YOR171C_s_COPII_normal_ERGL1A_sec_Sec12p_Sar1p_Sec23p_Sec24p_Erv29p_Bet1p_Bos1p_complex Pre budding complex forming for soluble proteins, no gene assigned.
- YOR171C -> YOR171C_mature in the Golgi. YOR171C Mature, no gene assigned.
- 16 H2O + 16 ATP + YOR175C -> 16 H+ + 16 phosphate + 16 ADP + YOR175C_misf in the endoplasmic reticulum. YOR175C ERAD misfold sec Kar2p complex, no gene assigned.
- YOR175C_misf -> YOR175C_misf_G1 in the endoplasmic reticulum. YOR175C_ERAD2B, no gene assigned.
- YOR175C_misf_G1 -> YOR175C_misf_G2 in the endoplasmic reticulum. YOR175C_ER no real function3, no gene assigned.
- YOR175C_misf_G2 -> YOR175C_misf_G3 in the endoplasmic reticulum. YOR175C_ER no real function4, no gene assigned.
- YOR175C_misf_G3 -> YOR175C_misf_G4 in the endoplasmic reticulum. YOR175C_GPImisfoldII, no gene assigned.
- YOR175C_misf_G4 -> YOR175C_misf_G5 in the endoplasmic reticulum. YOR175C sec Cue1p Ubc6p Ubc7p Hrd1p Hrd3p Der1p complex, no gene assigned.
- YOR175C_misf_G4 -> YOR175C_misf_G5 in the endoplasmic reticulum. YOR175C_ERADM2_sec_Cue1p_Ubc6p_Ubc7p_Doa10p_complex, no gene assigned.
- YOR175C_misf -> YOR175C_misf2 in the endoplasmic reticulum. YOR175C_cycle_accumulation, no gene assigned.
- 160 H2O + 160 ATP + YOR175C_misf2 -> 160 H+ + 160 phosphate + 160 ADP + YOR175C_misfolding_acc in the endoplasmic reticulum. YOR175C cycle accumulation sec acc kar2p complex, no gene assigned.
- YOR175C_misf_G6 -> YOR175C_misfolding in the cytoplasm. YOR175C ERAD sec Dsk2p Rad23p Uba1p complex, no gene assigned.
- YOR175C_misfolding -> YOR175C_subunit in the cytoplasm. YOR175C_degradation_misfolding_c, no gene assigned.
- 804 H2O + 804 ATP + YOR175C_subunit -> 804 H+ + 804 phosphate + 35 L-glutamate + 20 L-methionine + 31 L-alanine + 15 L-glutamine + 804 ADP + 23 L-aspartate + 38 L-glycine + 33 L-arginine + 23 L-asparagine + 44 L-serine + 9 L-cysteine + 14 L-histidine + 42 L-isoleucine + 27 L-proline + 34 L-threonine + 14 L-tryptophan + 31 L-tyrosine + 58 L-leucine + 54 L-lysine + 50 L-phenylalanine + 25 L-valine in the cytoplasm. r_YOR175C_subunit_degradation, no gene assigned.
- H2O + GTP + YOR175C -> H+ + phosphate + GDP + YOR175C_COP_coated in the endoplasmic reticulum. YOR175C_COPII_TransM_ERGL1B_sec_Sec12p_Sar1p_Sec23p_Sec24p_Bet1p_Bos1p_complex Pre budding complex forming for soluble proteins, no gene assigned.
- YOR175C -> YOR175C_mature in the Golgi. YOR175C Mature, no gene assigned.
- YOR176W_peptide -> YOR176W_folding in the mitochondrion. YOR176W folding into m, no gene assigned.
- YOR176W_folding -> YOR176W_misfolding in the mitochondrion. YOR176W Misfolding, no gene assigned.
- YOR176W_misfolding -> YOR176W_subunit in the mitochondrion. YOR176W Misfolding, no gene assigned.
- YOR190W_misfolding -> YOR190W_subunit in the cytoplasm. YOR190W_degradation_misfolding_c, no gene assigned.
- 551 H2O + 551 ATP + YOR190W_subunit -> 551 H+ + 551 phosphate + 32 L-glutamate + 6 L-methionine + 25 L-alanine + 15 L-glutamine + 551 ADP + 28 L-aspartate + 24 L-glycine + 15 L-arginine + 30 L-asparagine + 23 L-serine + 6 L-cysteine + 13 L-histidine + 33 L-isoleucine + 15 L-proline + 20 L-threonine + 14 L-tryptophan + 26 L-tyrosine + 34 L-leucine + 30 L-lysine + 18 L-phenylalanine + 18 L-valine in the cytoplasm. r_YOR190W_subunit_degradation, no gene assigned.
- GDP-alpha-D-mannose + YOR190W_M8 -> GDP + YOR190W_M8_GNG_G1 in the Golgi. YOR190W M8 GLNG Golgi N linked glycosylation I sec Och1p complex, no gene assigned.
- 9 GDP-alpha-D-mannose + YOR190W_M8_GNG_G1 -> 9 GDP + YOR190W_M8_GNG_G2 in the Golgi. YOR190W M8 GLNG Golgi N linked glycosylation II sec MPOLI complex, no gene assigned.
- 30 GDP-alpha-D-mannose + YOR190W_M8_GNG_G2 -> 30 GDP + YOR190W_M8_GNG_G3 in the Golgi. YOR190W M8 GLNG Golgi N linked glycosylation III sec MPoLII complex, no gene assigned.
- GDP-alpha-D-mannose + YOR190W_M8_GNG_G3 -> GDP + YOR190W_M8_GNG_G4 in the Golgi. YOR190W M8 GLNG Golgi N linked glycosylation II sec Mnn1p Mnn2p Mnn5p complex, no gene assigned.
- YOR190W_M8_GNG_G4 -> YOR190W_M8_GNG_G4_mature in the Golgi. YOR190W_M8_GNG_G4 Mature, no gene assigned.
- 15 H2O + 15 ATP + YOR192C -> 15 H+ + 15 phosphate + 15 ADP + YOR192C_misf in the endoplasmic reticulum. YOR192C ERAD misfold sec Kar2p complex, no gene assigned.
- YOR192C_misf -> YOR192C_misf_G1 in the endoplasmic reticulum. YOR192C_ERAD2B, no gene assigned.
- YOR192C_misf_G1 -> YOR192C_misf_G2 in the endoplasmic reticulum. YOR192C_ER no real function3, no gene assigned.
- YOR192C_misf_G2 -> YOR192C_misf_G3 in the endoplasmic reticulum. YOR192C_ER no real function4, no gene assigned.
- YOR192C_misf_G3 -> YOR192C_misf_G4 in the endoplasmic reticulum. YOR192C_GPImisfoldII, no gene assigned.
- YOR192C_misf_G4 -> YOR192C_misf_G5 in the endoplasmic reticulum. YOR192C_Survaliancecplx formation of misfoled protein_Yos9p_Hrd3p_Hrd1p_Usa1p_Der1p, no gene assigned.
- YOR192C_misf -> YOR192C_misf2 in the endoplasmic reticulum. YOR192C_cycle_accumulation, no gene assigned.
- 150 H2O + 150 ATP + YOR192C_misf2 -> 150 H+ + 150 phosphate + 150 ADP + YOR192C_misfolding_acc in the endoplasmic reticulum. YOR192C cycle accumulation sec acc kar2p complex, no gene assigned.
- YOR192C_misf_G6 -> YOR192C_misfolding in the cytoplasm. YOR192C ERAD sec Dsk2p Rad23p Uba1p complex, no gene assigned.
- YOR192C_misfolding -> YOR192C_subunit in the cytoplasm. YOR192C_degradation_misfolding_c, no gene assigned.
- 778 H2O + 778 ATP + YOR192C_subunit -> 778 H+ + 778 phosphate + 22 L-glutamate + 19 L-methionine + 41 L-alanine + 9 L-glutamine + 778 ADP + 20 L-aspartate + 48 L-glycine + 15 L-arginine + 27 L-asparagine + 57 L-serine + 16 L-cysteine + 11 L-histidine + 48 L-isoleucine + 19 L-proline + 41 L-threonine + 20 L-tryptophan + 30 L-tyrosine + 46 L-leucine + 26 L-lysine + 48 L-phenylalanine + 37 L-valine in the cytoplasm. r_YOR192C_subunit_degradation, no gene assigned.
- H2O + GTP + YOR192C -> H+ + phosphate + GDP + YOR192C_COP_coated in the endoplasmic reticulum. YOR192C_COPII_TransM_ERGL1B_sec_Sec12p_Sar1p_Sec23p_Sec24p_Bet1p_Bos1p_complex Pre budding complex forming for soluble proteins, no gene assigned.
- YOR192C -> YOR192C_mature in the Golgi. YOR192C Mature, no gene assigned.
- YOR196C_peptide -> YOR196C_folding in the mitochondrion. YOR196C folding into m, no gene assigned.
- YOR196C_folding -> YOR196C_misfolding in the mitochondrion. YOR196C Misfolding, no gene assigned.
- YOR196C_misfolding -> YOR196C_subunit in the mitochondrion. YOR196C Misfolding, no gene assigned.
- YOR221C_peptide -> YOR221C_folding in the mitochondrion. YOR221C folding into m, no gene assigned.
- YOR221C_folding -> YOR221C_misfolding in the mitochondrion. YOR221C Misfolding, no gene assigned.
- YOR221C_misfolding -> YOR221C_subunit in the mitochondrion. YOR221C Misfolding, no gene assigned.
- YOR222W_peptide -> YOR222W_folding in the mitochondrion. YOR222W folding into m, no gene assigned.
- YOR222W_folding -> YOR222W_misfolding in the mitochondrion. YOR222W Misfolding, no gene assigned.
- YOR222W_misfolding -> YOR222W_subunit in the mitochondrion. YOR222W Misfolding, no gene assigned.
- YOR226C_peptide -> YOR226C_folding in the mitochondrion. YOR226C folding into m, no gene assigned.
- YOR226C_folding -> YOR226C_misfolding in the mitochondrion. YOR226C Misfolding, no gene assigned.
- YOR226C_misfolding -> YOR226C_subunit in the mitochondrion. YOR226C Misfolding, no gene assigned.
- YOR241W_peptide -> YOR241W_folding in the mitochondrion. YOR241W folding into m, no gene assigned.
- YOR241W_folding -> YOR241W_misfolding in the mitochondrion. YOR241W Misfolding, no gene assigned.
- YOR241W_misfolding -> YOR241W_subunit in the mitochondrion. YOR241W Misfolding, no gene assigned.
- 10 H2O + 10 ATP + YOR245C -> 10 H+ + 10 phosphate + 10 ADP + YOR245C_misf in the endoplasmic reticulum. YOR245C ERAD misfold sec Kar2p complex, no gene assigned.
- YOR245C_misf -> YOR245C_misf_G1 in the endoplasmic reticulum. YOR245C_ERAD2B, no gene assigned.
- YOR245C_misf_G1 -> YOR245C_misf_G2 in the endoplasmic reticulum. YOR245C_ER no real function3, no gene assigned.
- YOR245C_misf_G2 -> YOR245C_misf_G3 in the endoplasmic reticulum. YOR245C_ER no real function4, no gene assigned.
- YOR245C_misf_G3 -> YOR245C_misf_G4 in the endoplasmic reticulum. YOR245C_GPImisfoldII, no gene assigned.
- YOR245C_misf_G4 -> YOR245C_misf_G5 in the endoplasmic reticulum. YOR245C sec Cue1p Ubc6p Ubc7p Hrd1p Hrd3p Der1p complex, no gene assigned.
- YOR245C_misf_G4 -> YOR245C_misf_G5 in the endoplasmic reticulum. YOR245C_ERADM2_sec_Cue1p_Ubc6p_Ubc7p_Doa10p_complex, no gene assigned.
- YOR245C_misf -> YOR245C_misf2 in the endoplasmic reticulum. YOR245C_cycle_accumulation, no gene assigned.
- 100 H2O + 100 ATP + YOR245C_misf2 -> 100 H+ + 100 phosphate + 100 ADP + YOR245C_misfolding_acc in the endoplasmic reticulum. YOR245C cycle accumulation sec acc kar2p complex, no gene assigned.
- YOR245C_misf_G6 -> YOR245C_misfolding in the cytoplasm. YOR245C ERAD sec Dsk2p Rad23p Uba1p complex, no gene assigned.
- YOR245C_misfolding -> YOR245C_subunit in the cytoplasm. YOR245C_degradation_misfolding_c, no gene assigned.
- 543 H2O + 543 ATP + YOR245C_subunit -> 543 H+ + 543 phosphate + 19 L-glutamate + 5 L-methionine + 21 L-alanine + 9 L-glutamine + 543 ADP + 13 L-aspartate + 26 L-glycine + 24 L-arginine + 24 L-asparagine + 30 L-serine + 7 L-cysteine + 7 L-histidine + 32 L-isoleucine + 24 L-proline + 27 L-threonine + 6 L-tryptophan + 21 L-tyrosine + 43 L-leucine + 29 L-lysine + 28 L-phenylalanine + 24 L-valine in the cytoplasm. r_YOR245C_subunit_degradation, no gene assigned.
- H2O + GTP + YOR245C -> H+ + phosphate + GDP + YOR245C_COP_coated in the endoplasmic reticulum. YOR245C_COPII_TransM_ERGL1B_sec_Sec12p_Sar1p_Sec23p_Sec24p_Bet1p_Bos1p_complex Pre budding complex forming for soluble proteins, no gene assigned.
- YOR245C -> YOR245C_mature in the Golgi. YOR245C Mature, no gene assigned.
- 21 H2O + 21 ATP + YOR270C -> 21 H+ + 21 phosphate + 21 ADP + YOR270C_misf in the endoplasmic reticulum. YOR270C ERAD misfold sec Kar2p complex, no gene assigned.
- YOR270C_misf -> YOR270C_misf_G1 in the endoplasmic reticulum. YOR270C_ERAD2B, no gene assigned.
- YOR270C_misf_G1 -> YOR270C_misf_G2 in the endoplasmic reticulum. YOR270C_ER no real function3, no gene assigned.
- YOR270C_misf_G2 -> YOR270C_misf_G3 in the endoplasmic reticulum. YOR270C_ER no real function4, no gene assigned.
- YOR270C_misf_G3 -> YOR270C_misf_G4 in the endoplasmic reticulum. YOR270C_GPImisfoldII, no gene assigned.
- YOR270C_misf_G4 -> YOR270C_misf_G5 in the endoplasmic reticulum. YOR270C_Survaliancecplx formation of misfoled protein_Yos9p_Hrd3p_Hrd1p_Usa1p_Der1p, no gene assigned.
- YOR270C_misf -> YOR270C_misf2 in the endoplasmic reticulum. YOR270C_cycle_accumulation, no gene assigned.
- 210 H2O + 210 ATP + YOR270C_misf2 -> 210 H+ + 210 phosphate + 210 ADP + YOR270C_misfolding_acc in the endoplasmic reticulum. YOR270C cycle accumulation sec acc kar2p complex, no gene assigned.
- YOR270C_misf_G6 -> YOR270C_misfolding in the cytoplasm. YOR270C ERAD sec Dsk2p Rad23p Uba1p complex, no gene assigned.
- YOR270C_misfolding -> YOR270C_subunit in the cytoplasm. YOR270C_degradation_misfolding_c, no gene assigned.
- 1092 H2O + 1092 ATP + YOR270C_subunit -> 1092 H+ + 1092 phosphate + 53 L-glutamate + 33 L-methionine + 62 L-alanine + 28 L-glutamine + 1092 ADP + 50 L-aspartate + 50 L-glycine + 31 L-arginine + 32 L-asparagine + 61 L-serine + 7 L-cysteine + 21 L-histidine + 61 L-isoleucine + 23 L-proline + 45 L-threonine + 15 L-tryptophan + 35 L-tyrosine + 87 L-leucine + 45 L-lysine + 53 L-phenylalanine + 49 L-valine in the cytoplasm. r_YOR270C_subunit_degradation, no gene assigned.
- H2O + GTP + YOR270C -> H+ + phosphate + GDP + YOR270C_COP_coated in the endoplasmic reticulum. YOR270C_COPII_TransM_ERGL1B_sec_Sec12p_Sar1p_Sec23p_Sec24p_Bet1p_Bos1p_complex Pre budding complex forming for soluble proteins, no gene assigned.
- YOR270C -> YOR270C_mature in the Golgi. YOR270C Mature, no gene assigned.
- 17 H2O + 17 ATP + YOR273C -> 17 H+ + 17 phosphate + 17 ADP + YOR273C_misf in the endoplasmic reticulum. YOR273C ERAD misfold sec Kar2p complex, no gene assigned.
- YOR273C_misf -> YOR273C_misf_G1 in the endoplasmic reticulum. YOR273C_ERAD2B, no gene assigned.
- YOR273C_misf_G1 -> YOR273C_misf_G2 in the endoplasmic reticulum. YOR273C_ER no real function3, no gene assigned.
- YOR273C_misf_G2 -> YOR273C_misf_G3 in the endoplasmic reticulum. YOR273C_ER no real function4, no gene assigned.
- YOR273C_misf_G3 -> YOR273C_misf_G4 in the endoplasmic reticulum. YOR273C_GPImisfoldII, no gene assigned.
- YOR273C_misf_G4 -> YOR273C_misf_G5 in the endoplasmic reticulum. YOR273C_Survaliancecplx formation of misfoled protein_Yos9p_Hrd3p_Hrd1p_Usa1p_Der1p, no gene assigned.
- YOR273C_misf -> YOR273C_misf2 in the endoplasmic reticulum. YOR273C_cycle_accumulation, no gene assigned.
- 170 H2O + 170 ATP + YOR273C_misf2 -> 170 H+ + 170 phosphate + 170 ADP + YOR273C_misfolding_acc in the endoplasmic reticulum. YOR273C cycle accumulation sec acc kar2p complex, no gene assigned.
- YOR273C_misf_G6 -> YOR273C_misfolding in the cytoplasm. YOR273C ERAD sec Dsk2p Rad23p Uba1p complex, no gene assigned.
- YOR273C_misfolding -> YOR273C_subunit in the cytoplasm. YOR273C_degradation_misfolding_c, no gene assigned.
- 856 H2O + 856 ATP + YOR273C_subunit -> 856 H+ + 856 phosphate + 33 L-glutamate + 25 L-methionine + 47 L-alanine + 13 L-glutamine + 856 ADP + 27 L-aspartate + 46 L-glycine + 31 L-arginine + 20 L-asparagine + 56 L-serine + 5 L-cysteine + 9 L-histidine + 38 L-isoleucine + 43 L-proline + 47 L-threonine + 13 L-tryptophan + 22 L-tyrosine + 66 L-leucine + 32 L-lysine + 39 L-phenylalanine + 48 L-valine in the cytoplasm. r_YOR273C_subunit_degradation, no gene assigned.